Transport, periplasmatic in Escherichia coli KTE217 (part 2 of 6)
Subsystem of AGORA2 Escherichia coli KTE217, a genome-scale metabolic model of Escherichia coli KTE217, version 2.01. It holds 1132 reactions.

- L-alanyl-L-glutamine [extracellular space] ⇌ L-alanyl-L-glutamine [periplasm]. L-alanyl-L-glutamine diffusion extracellular to periplasm, no gene assigned.
- L-alanyl-L-glutamine [periplasm] + ATP [cytosol] + Water [cytosol] → ADP [cytosol] + L-alanyl-L-glutamine [cytosol] + proton [cytosol] + hydrogenphosphate [cytosol]. L-alanyl-L-glutamine transport via ABC system, periplasmatic, no gene assigned.
- L-alanyl-L-glutamate [extracellular space] ⇌ L-alanyl-L-glutamate [periplasm]. L-alanyl-L-glutamate diffusion extracellular to periplasm, no gene assigned.
- L-alanyl-L-glutamate [periplasm] + ATP [cytosol] + Water [cytosol] → ADP [cytosol] + L-alanyl-L-glutamate [cytosol] + proton [cytosol] + hydrogenphosphate [cytosol]. L-alanyl-L-glutamate transport via ABC system, periplasmatic, no gene assigned.
- L-alanylglycine [extracellular space] ⇌ L-alanylglycine [periplasm]. L-alanylglycine diffusion extracellular to periplasm, no gene assigned.
- L-alanylglycine [periplasm] + ATP [cytosol] + Water [cytosol] → ADP [cytosol] + L-alanylglycine [cytosol] + proton [cytosol] + hydrogenphosphate [cytosol]. L-alanylglycine transport via ABC system, periplasmatic, no gene assigned.
- L-alanyl-L-histidine [extracellular space] ⇌ L-alanyl-L-histidine [periplasm]. L-alanyl-L-histidine diffusion extracellular to periplasm, no gene assigned.
- L-alanyl-L-histidine [periplasm] + ATP [cytosol] + Water [cytosol] → ADP [cytosol] + L-alanyl-L-histidine [cytosol] + proton [cytosol] + hydrogenphosphate [cytosol]. L-alanyl-L-histidine transport via ABC system, periplasmatic, no gene assigned.
- L-alanyl-L-leucine [extracellular space] ⇌ L-alanyl-L-leucine [periplasm]. L-alanyl-L-leucine diffusion extracellular to periplasm, no gene assigned.
- L-alanyl-L-leucine [periplasm] + ATP [cytosol] + Water [cytosol] → ADP [cytosol] + L-alanyl-L-leucine [cytosol] + proton [cytosol] + hydrogenphosphate [cytosol]. L-alanyl-L-leucine transport via ABC system, periplasmatic, no gene assigned.
- L-alanyl-L-threonine [extracellular space] ⇌ L-alanyl-L-threonine [periplasm]. L-alanyl-L-threonine diffusion extracellular to periplasm, no gene assigned.
- L-alanyl-L-threonine [periplasm] + ATP [cytosol] + Water [cytosol] → ADP [cytosol] + L-alanyl-L-threonine [cytosol] + proton [cytosol] + hydrogenphosphate [cytosol]. L-alanyl-L-threonine transport via ABC system, periplasmatic, no gene assigned.
- D-alanine [extracellular space] ⇌ D-alanine [periplasm]. D-alanine diffusion extracellular to periplasm, no gene assigned.
- D-alanine [periplasm] + proton [periplasm] ⇌ D-alanine [cytosol] + proton [cytosol]. D-Alanine Transport via Proton Symport, periplasmatic, no gene assigned.
- L-alanine [extracellular space] ⇌ L-alanine [periplasm]. L-alanine diffusion extracellular to periplasm, no gene assigned.
- L-alanine [periplasm] ⇌ L-alanine [cytosol]. Transport of Alanine via Pat4, periplasmatic, no gene assigned.
- L-alanine [periplasm] + proton [periplasm] → L-alanine [cytosol] + proton [cytosol]. L-alanine transport in via proton symport, periplasmatic, no gene assigned.
- Allantoin [extracellular space] ⇌ Allantoin [periplasm]. Allantoin diffusion extracellular to periplasm, no gene assigned.
- Allantoin [periplasm] + proton [periplasm] ⇌ Allantoin [cytosol] + proton [cytosol]. Allatoin transport in via proton symport, periplasmatic, no gene assigned.
- 4-Hydroxyalprazolam Glucuronide [extracellular space] ⇌ 4-Hydroxyalprazolam Glucuronide [periplasm]. 4-Hydroxyalprazolam Glucuronide diffusion extracellular to periplasm, no gene assigned.
- 4-Hydroxyalprazolam Glucuronide [periplasm] + proton [periplasm] → 4-Hydroxyalprazolam Glucuronide [cytosol] + proton [cytosol]. Glucuronate transport in via proton symport 4-Hydroxyalprazolam Glucuronide, periplasmatic, no gene assigned.
- 4-Hydroxyalprazolam [cytosol] → 4-Hydroxyalprazolam [periplasm]. beta-glucuronidase reaction product export 4-Hydroxyalprazolam, periplasmatic, no gene assigned.
- 4-Hydroxyalprazolam [extracellular space] ⇌ 4-Hydroxyalprazolam [periplasm]. 4-Hydroxyalprazolam diffusion extracellular to periplasm, no gene assigned.
- Alpha-Hydroxyalprazolam Glucuronide [extracellular space] ⇌ Alpha-Hydroxyalprazolam Glucuronide [periplasm]. Alpha-Hydroxyalprazolam Glucuronide diffusion extracellular to periplasm, no gene assigned.
- Alpha-Hydroxyalprazolam Glucuronide [periplasm] + proton [periplasm] → Alpha-Hydroxyalprazolam Glucuronide [cytosol] + proton [cytosol]. Glucuronate transport in via proton symport Alpha-Hydroxyalprazolam Glucuronide, periplasmatic, no gene assigned.
- Alpha-Hydroxyalprazolam [cytosol] → Alpha-Hydroxyalprazolam [periplasm]. beta-glucuronidase reaction product export Alpha-Hydroxyalprazolam, periplasmatic, no gene assigned.
- Alpha-Hydroxyalprazolam [extracellular space] ⇌ Alpha-Hydroxyalprazolam [periplasm]. Alpha-Hydroxyalprazolam diffusion extracellular to periplasm, no gene assigned.
- Desmethylalfentanil Glucuronide (AM14 Glucuronide) [extracellular space] ⇌ Desmethylalfentanil Glucuronide (AM14 Glucuronide) [periplasm]. Desmethylalfentanil Glucuronide (AM14 Glucuronide) diffusion extracellular to periplasm, no gene assigned.
- Desmethylalfentanil Glucuronide (AM14 Glucuronide) [periplasm] + proton [periplasm] → Desmethylalfentanil Glucuronide (AM14 Glucuronide) [cytosol] + proton [cytosol]. Glucuronate transport in via proton symport Desmethylalfentanil Glucuronide (AM14 Glucuronide), periplasmatic, no gene assigned.
- Desmethylalfentanil (AM14) [cytosol] → Desmethylalfentanil (AM14) [periplasm]. beta-glucuronidase reaction product export Desmethylalfentanil (AM14), periplasmatic, no gene assigned.
- Desmethylalfentanil (AM14) [extracellular space] ⇌ Desmethylalfentanil (AM14) [periplasm]. Desmethylalfentanil (AM14) diffusion extracellular to periplasm, no gene assigned.
- AM1c (cyclosporine) [cytosol] → AM1c (cyclosporine) [periplasm]. beta-glucuronidase reaction product export AM1c (cyclosporine), periplasmatic, no gene assigned.
- AM1c (cyclosporine) [extracellular space] ⇌ AM1c (cyclosporine) [periplasm]. AM1c (cyclosporine) diffusion extracellular to periplasm, no gene assigned.
- AM1c-glucuronide (cyclosporine) [extracellular space] ⇌ AM1c-glucuronide (cyclosporine) [periplasm]. AM1c-glucuronide (cyclosporine) diffusion extracellular to periplasm, no gene assigned.
- AM1c-glucuronide (cyclosporine) [periplasm] + proton [periplasm] → AM1c-glucuronide (cyclosporine) [cytosol] + proton [cytosol]. Glucuronate transport in via proton symport AM1c-glucuronide (cyclosporine), periplasmatic, no gene assigned.
- N-(4-Hydroxyphenyl)Propanamide Glucuronide (AM5 Glucuronide) [extracellular space] ⇌ N-(4-Hydroxyphenyl)Propanamide Glucuronide (AM5 Glucuronide) [periplasm]. N-(4-Hydroxyphenyl)Propanamide Glucuronide (AM5 Glucuronide) diffusion extracellular to periplasm, no gene assigned.
- N-(4-Hydroxyphenyl)Propanamide Glucuronide (AM5 Glucuronide) [periplasm] + proton [periplasm] → N-(4-Hydroxyphenyl)Propanamide Glucuronide (AM5 Glucuronide) [cytosol] + proton [cytosol]. Glucuronate transport in via proton symport N-(4-Hydroxyphenyl)Propanamide Glucuronide (AM5 Glucuronide), periplasmatic, no gene assigned.
- N-(4-Hydroxyphenyl)Propanamide (AM5) [cytosol] → N-(4-Hydroxyphenyl)Propanamide (AM5) [periplasm]. beta-glucuronidase reaction product export N-(4-Hydroxyphenyl)Propanamide (AM5), periplasmatic, no gene assigned.
- N-(4-Hydroxyphenyl)Propanamide (AM5) [extracellular space] ⇌ N-(4-Hydroxyphenyl)Propanamide (AM5) [periplasm]. N-(4-Hydroxyphenyl)Propanamide (AM5) diffusion extracellular to periplasm, no gene assigned.
- Desmethylnoralfentanil Glucuronide (AM6 Glucuronide) [extracellular space] ⇌ Desmethylnoralfentanil Glucuronide (AM6 Glucuronide) [periplasm]. Desmethylnoralfentanil Glucuronide (AM6 Glucuronide) diffusion extracellular to periplasm, no gene assigned.
- Desmethylnoralfentanil Glucuronide (AM6 Glucuronide) [periplasm] + proton [periplasm] → Desmethylnoralfentanil Glucuronide (AM6 Glucuronide) [cytosol] + proton [cytosol]. Glucuronate transport in via proton symport Desmethylnoralfentanil Glucuronide (AM6 Glucuronide), periplasmatic, no gene assigned.
- Desmethylnoralfentanil (AM6) [cytosol] → Desmethylnoralfentanil (AM6) [periplasm]. beta-glucuronidase reaction product export Desmethylnoralfentanil (AM6), periplasmatic, no gene assigned.
- Desmethylnoralfentanil (AM6) [extracellular space] ⇌ Desmethylnoralfentanil (AM6) [periplasm]. Desmethylnoralfentanil (AM6) diffusion extracellular to periplasm, no gene assigned.
- Carboxylamiodarone Glucuronide (M19) [extracellular space] ⇌ Carboxylamiodarone Glucuronide (M19) [periplasm]. Carboxylamiodarone Glucuronide (M19) diffusion extracellular to periplasm, no gene assigned.
- Carboxylamiodarone Glucuronide (M19) [periplasm] + proton [periplasm] → Carboxylamiodarone Glucuronide (M19) [cytosol] + proton [cytosol]. Glucuronate transport in via proton symport Carboxylamiodarone Glucuronide (M19), periplasmatic, no gene assigned.
- Carboxylamiodarone (M12) [cytosol] → Carboxylamiodarone (M12) [periplasm]. beta-glucuronidase reaction product export Carboxylamiodarone (M12), periplasmatic, no gene assigned.
- Carboxylamiodarone (M12) [extracellular space] ⇌ Carboxylamiodarone (M12) [periplasm]. Carboxylamiodarone (M12) diffusion extracellular to periplasm, no gene assigned.
- Amiodarone Glucuronide (M16) [extracellular space] ⇌ Amiodarone Glucuronide (M16) [periplasm]. Amiodarone Glucuronide (M16) diffusion extracellular to periplasm, no gene assigned.
- Amiodarone Glucuronide (M16) [periplasm] + proton [periplasm] → Amiodarone Glucuronide (M16) [cytosol] + proton [cytosol]. Glucuronate transport in via proton symport Amiodarone Glucuronide (M16), periplasmatic, no gene assigned.
- Amiodarone [cytosol] → Amiodarone [periplasm]. beta-glucuronidase reaction product export Amiodarone, periplasmatic, no gene assigned.
- Amiodarone [extracellular space] ⇌ Amiodarone [periplasm]. Amiodarone diffusion extracellular to periplasm, no gene assigned.
- Amantadine M6 Glucuronide [extracellular space] ⇌ Amantadine M6 Glucuronide [periplasm]. Amantadine M6 Glucuronide diffusion extracellular to periplasm, no gene assigned.
- Amantadine M6 Glucuronide [periplasm] + proton [periplasm] → Amantadine M6 Glucuronide [cytosol] + proton [cytosol]. Glucuronate transport in via proton symport Amantadine M6 Glucuronide, periplasmatic, no gene assigned.
- Oxidation Product Of M3 M6 [cytosol] → Oxidation Product Of M3 M6 [periplasm]. beta-glucuronidase reaction product export Oxidation Product Of M3 M6, periplasmatic, no gene assigned.
- Oxidation Product Of M3 M6 [extracellular space] ⇌ Oxidation Product Of M3 M6 [periplasm]. Oxidation Product Of M3 M6 diffusion extracellular to periplasm, no gene assigned.
- 4-Aminobenzoylglycine Glucuronide [extracellular space] ⇌ 4-Aminobenzoylglycine Glucuronide [periplasm]. 4-Aminobenzoylglycine Glucuronide diffusion extracellular to periplasm, no gene assigned.
- 4-Aminobenzoylglycine Glucuronide [periplasm] + proton [periplasm] → 4-Aminobenzoylglycine Glucuronide [cytosol] + proton [cytosol]. Glucuronate transport in via proton symport 4-Aminobenzoylglycine Glucuronide, periplasmatic, no gene assigned.
- 4-Aminobenzoylglycine [cytosol] → 4-Aminobenzoylglycine [periplasm]. beta-glucuronidase reaction product export 4-Aminobenzoylglycine, periplasmatic, no gene assigned.
- 4-Aminobenzoylglycine [extracellular space] ⇌ 4-Aminobenzoylglycine [periplasm]. 4-Aminobenzoylglycine diffusion extracellular to periplasm, no gene assigned.
- L-arabinose [extracellular space] ⇌ L-arabinose [periplasm]. L-arabinose diffusion extracellular to periplasm, no gene assigned.
- L-arabinose [periplasm] + ATP [cytosol] + Water [cytosol] → ADP [cytosol] + L-arabinose [cytosol] + proton [cytosol] + hydrogenphosphate [cytosol]. L-arabinose transport via ABC system, periplasmatic (EC 3.6.3.17), no gene assigned.
- Arbutin [extracellular space] ⇌ Arbutin [periplasm]. Arbutin diffusion extracellular to periplasm, no gene assigned.
- Arbutin [periplasm] + Phosphoenolpyruvate [cytosol] → Arbutin 6-phosphate [cytosol] + Pyruvate [cytosol]. arbutin transport via PEP:Pyr PTS, periplasmatic, no gene assigned.
- L-arginine [extracellular space] ⇌ L-arginine [periplasm]. L-arginine diffusion extracellular to periplasm, no gene assigned.
- L-arginine [periplasm] + Ornithine [cytosol] ⇌ L-arginine [cytosol] + Ornithine [periplasm]. Y+Lat2 Utilized Transport, periplasmatic, no gene assigned.
- ATP [cytosol] + Water [cytosol] + Ornithine [periplasm] → ADP [cytosol] + proton [cytosol] + Ornithine [cytosol] + hydrogenphosphate [cytosol]. ornithine transport via ABC system, periplasmatic (EC 3.6.3.21), no gene assigned.
- Ornithine [cytosol] + Putrescine [periplasm] ⇌ Ornithine [periplasm] + Putrescine [cytosol]. putrescine/ornithine antiporter, periplasmatic, no gene assigned.
- Ornithine [extracellular space] ⇌ Ornithine [periplasm]. Ornithine diffusion extracellular to periplasm, no gene assigned.
- Putrescine [cytosol] → Putrescine [periplasm]. putrescine excretion (cytosol to extracellular), periplasmatic, no gene assigned.
- ATP [cytosol] + Water [cytosol] + Putrescine [periplasm] → ADP [cytosol] + proton [cytosol] + hydrogenphosphate [cytosol] + Putrescine [cytosol]. Putrescine-ABC transport, periplasmatic (EC 3.6.3.31), no gene assigned.
- proton [periplasm] + Putrescine [periplasm] → proton [cytosol] + Putrescine [cytosol]. putrescine transport in via proton symport, periplasmatic, no gene assigned.
- Putrescine [extracellular space] ⇌ Putrescine [periplasm]. Putrescine diffusion extracellular to periplasm, no gene assigned.
- L-asparagine [extracellular space] ⇌ L-asparagine [periplasm]. L-asparagine diffusion extracellular to periplasm, no gene assigned.
- L-asparagine [periplasm] + proton [periplasm] ⇌ L-asparagine [cytosol] + proton [cytosol]. L-asparagine reversible transport via proton symport, periplasmatic, no gene assigned.
- L-aspartate [extracellular space] ⇌ L-aspartate [periplasm]. L-aspartate diffusion extracellular to periplasm, no gene assigned.
- L-aspartate [periplasm] + ATP [cytosol] + Water [cytosol] → ADP [cytosol] + L-aspartate [cytosol] + proton [cytosol] + hydrogenphosphate [cytosol]. L-aspartate transport via ABC system, periplasmatic (EC 3.6.3.21), no gene assigned.
- L-aspartate [periplasm] + 2 proton [periplasm] → L-aspartate [cytosol] + 2 proton [cytosol]. Aspartate transport via proton symport (2 H) irreversible, periplasmatic, no gene assigned.
- L-aspartate [periplasm] + 3 proton [periplasm] → L-aspartate [cytosol] + 3 proton [cytosol]. L-asparate transport via proton symport (3 H), periplasmatic, no gene assigned.
- atorvastatin-acid [cytosol] → atorvastatin-acid [periplasm]. beta-glucuronidase reaction product export atorvastatin-acid, periplasmatic, no gene assigned.
- atorvastatin-acid [extracellular space] ⇌ atorvastatin-acid [periplasm]. atorvastatin-acid diffusion extracellular to periplasm, no gene assigned.
- atorvastatin-acyl-glucuronide / G2 [extracellular space] ⇌ atorvastatin-acyl-glucuronide / G2 [periplasm]. atorvastatin-acyl-glucuronide / G2 diffusion extracellular to periplasm, no gene assigned.
- atorvastatin-acyl-glucuronide / G2 [periplasm] + proton [periplasm] → atorvastatin-acyl-glucuronide / G2 [cytosol] + proton [cytosol]. Glucuronate transport in via proton symport atorvastatin-acyl-glucuronide / G2, periplasmatic, no gene assigned.
- atorvastatin-ether-glucuronide -G1 [extracellular space] ⇌ atorvastatin-ether-glucuronide -G1 [periplasm]. atorvastatin-ether-glucuronide -G1 diffusion extracellular to periplasm, no gene assigned.
- atorvastatin-ether-glucuronide -G1 [periplasm] + proton [periplasm] → atorvastatin-ether-glucuronide -G1 [cytosol] + proton [cytosol]. Glucuronate transport in via proton symport atorvastatin-ether-glucuronide -G1, periplasmatic, no gene assigned.
- atorvastatin-lactone-ether-glucuronide / G3 [extracellular space] ⇌ atorvastatin-lactone-ether-glucuronide / G3 [periplasm]. atorvastatin-lactone-ether-glucuronide / G3 diffusion extracellular to periplasm, no gene assigned.
- atorvastatin-lactone-ether-glucuronide / G3 [periplasm] + proton [periplasm] → atorvastatin-lactone-ether-glucuronide / G3 [cytosol] + proton [cytosol]. Glucuronate transport in via proton symport atorvastatin-lactone-ether-glucuronide / G3, periplasmatic, no gene assigned.
- atorvastatin-lactone [cytosol] → atorvastatin-lactone [periplasm]. beta-glucuronidase reaction product export atorvastatin-lactone, periplasmatic, no gene assigned.
- atorvastatin-lactone [extracellular space] ⇌ atorvastatin-lactone [periplasm]. atorvastatin-lactone diffusion extracellular to periplasm, no gene assigned.
- Bis-(P-Hydroxy-Phenyl)-Pyridyl-2-Methane Glucuronide [extracellular space] ⇌ Bis-(P-Hydroxy-Phenyl)-Pyridyl-2-Methane Glucuronide [periplasm]. Bis-(P-Hydroxy-Phenyl)-Pyridyl-2-Methane Glucuronide diffusion extracellular to periplasm, no gene assigned.
- Bis-(P-Hydroxy-Phenyl)-Pyridyl-2-Methane Glucuronide [periplasm] + proton [periplasm] → Bis-(P-Hydroxy-Phenyl)-Pyridyl-2-Methane Glucuronide [cytosol] + proton [cytosol]. Glucuronate transport in via proton symport Bis-(P-Hydroxy-Phenyl)-Pyridyl-2-Methane Glucuronide, periplasmatic, no gene assigned.
- (Bis-(P-Hydroxyphenyl)-Pyridyl-2-Methane [cytosol] → (Bis-(P-Hydroxyphenyl)-Pyridyl-2-Methane [periplasm]. beta-glucuronidase reaction product export (Bis-(P-Hydroxyphenyl)-Pyridyl-2-Methane, periplasmatic, no gene assigned.
- (Bis-(P-Hydroxyphenyl)-Pyridyl-2-Methane [extracellular space] ⇌ (Bis-(P-Hydroxyphenyl)-Pyridyl-2-Methane [periplasm]. (Bis-(P-Hydroxyphenyl)-Pyridyl-2-Methane diffusion extracellular to periplasm, no gene assigned.
- BILR 355 [cytosol] → BILR 355 [periplasm]. beta-glucuronidase reaction product export BILR 355, periplasmatic, no gene assigned.
- BILR 355 [extracellular space] ⇌ BILR 355 [periplasm]. BILR 355 diffusion extracellular to periplasm, no gene assigned.
- BILR M10 [extracellular space] ⇌ BILR M10 [periplasm]. BILR M10 diffusion extracellular to periplasm, no gene assigned.
- BILR M10 [periplasm] + proton [periplasm] → BILR M10 [cytosol] + proton [cytosol]. Glucuronate transport in via proton symport BILR M10, periplasmatic, no gene assigned.
- BILR M12 [extracellular space] ⇌ BILR M12 [periplasm]. BILR M12 diffusion extracellular to periplasm, no gene assigned.
- BILR M12 [periplasm] + proton [periplasm] → BILR M12 [cytosol] + proton [cytosol]. Glucuronate transport in via proton symport BILR M12, periplasmatic, no gene assigned.
- BILR M14 [cytosol] → BILR M14 [periplasm]. beta-glucuronidase reaction product export BILR M14, periplasmatic, no gene assigned.
- BILR M14 [extracellular space] ⇌ BILR M14 [periplasm]. BILR M14 diffusion extracellular to periplasm, no gene assigned.
- BILR M15 [extracellular space] ⇌ BILR M15 [periplasm]. BILR M15 diffusion extracellular to periplasm, no gene assigned.
- BILR M15 [periplasm] + proton [periplasm] → BILR M15 [cytosol] + proton [cytosol]. Glucuronate transport in via proton symport BILR M15, periplasmatic, no gene assigned.
- BILR M16 [extracellular space] ⇌ BILR M16 [periplasm]. BILR M16 diffusion extracellular to periplasm, no gene assigned.
- BILR M16 [periplasm] + proton [periplasm] → BILR M16 [cytosol] + proton [cytosol]. Glucuronate transport in via proton symport BILR M16, periplasmatic, no gene assigned.
- BILR M7 [cytosol] → BILR M7 [periplasm]. beta-glucuronidase reaction product export BILR M7, periplasmatic, no gene assigned.
- BILR M7 [extracellular space] ⇌ BILR M7 [periplasm]. BILR M7 diffusion extracellular to periplasm, no gene assigned.
- Bosentan Glucuronide [extracellular space] ⇌ Bosentan Glucuronide [periplasm]. Bosentan Glucuronide diffusion extracellular to periplasm, no gene assigned.
- Bosentan Glucuronide [periplasm] + proton [periplasm] → Bosentan Glucuronide [cytosol] + proton [cytosol]. Glucuronate transport in via proton symport Bosentan Glucuronide, periplasmatic, no gene assigned.
- Bosentan [cytosol] → Bosentan [periplasm]. beta-glucuronidase reaction product export Bosentan, periplasmatic, no gene assigned.
- Bosentan [extracellular space] ⇌ Bosentan [periplasm]. Bosentan diffusion extracellular to periplasm, no gene assigned.
- Biotin [extracellular space] ⇌ Biotin [periplasm]. Biotin diffusion extracellular to periplasm, no gene assigned.
- Biotin [periplasm] ⇌ Biotin [cytosol]. Biotin uptake via permease (reversible), periplasmatic, no gene assigned.
- butanesulfonate [extracellular space] ⇌ butanesulfonate [periplasm]. butanesulfonate diffusion extracellular to periplasm, no gene assigned.
- ATP [cytosol] + butanesulfonate [periplasm] + Water [cytosol] → ADP [cytosol] + butanesulfonate [cytosol] + proton [cytosol] + hydrogenphosphate [cytosol]. butanesulfonate transport via ABC system, periplasmatic, no gene assigned.
- Butyrate [extracellular space] ⇌ Butyrate [periplasm]. butyrate diffusion extracellular to periplasm, no gene assigned.
- Butyrate [periplasm] + proton [periplasm] ⇌ Butyrate [cytosol] + proton [cytosol]. Butyrate Transport via Proton Symport, Reversible, periplasmatic, no gene assigned.
- Benzamide [periplasm] + proton [periplasm] ⇌ Benzamide [cytosol] + proton [cytosol]. Benzamide transport via proton symport, periplasm, no gene assigned.
- Benzoic Acid Glucuronide [extracellular space] ⇌ Benzoic Acid Glucuronide [periplasm]. Benzoic Acid Glucuronide diffusion extracellular to periplasm, no gene assigned.
- Benzoic Acid Glucuronide [periplasm] + proton [periplasm] → Benzoic Acid Glucuronide [cytosol] + proton [cytosol]. Glucuronate transport in via proton symport Benzoic Acid Glucuronide, periplasmatic, no gene assigned.
- benzoate [cytosol] → benzoate [periplasm]. beta-glucuronidase reaction product export Benzoate, periplasmatic, no gene assigned.
- benzoate [extracellular space] ⇌ benzoate [periplasm]. benzoate diffusion extracellular to periplasm, no gene assigned.
- chenodeoxycholate [extracellular space] ⇌ chenodeoxycholate [periplasm]. chenodeoxycholate diffusion extracellular to periplasm, no gene assigned.
- chenodeoxycholate [periplasm] + proton [periplasm] ⇌ chenodeoxycholate [cytosol] + proton [cytosol]. Bile acid transport, chenodeoxycholate, periplasmatic, no gene assigned.
- calcium(2+) [extracellular space] ⇌ calcium(2+) [periplasm]. calcium(2+) diffusion extracellular to periplasm (EC 3.6.3.8), no gene assigned.
- calcium(2+) [periplasm] + proton [cytosol] → calcium(2+) [cytosol] + proton [periplasm]. Calcium transport via proton antiport, irreversible, periplasmatic, no gene assigned.
- S-carboxy ibuprofen glucuronide [extracellular space] ⇌ S-carboxy ibuprofen glucuronide [periplasm]. S-carboxy ibuprofen glucuronide diffusion extracellular to periplasm, no gene assigned.
- S-carboxy ibuprofen glucuronide [periplasm] + proton [periplasm] → S-carboxy ibuprofen glucuronide [cytosol] + proton [cytosol]. Glucuronate transport in via proton symport (in),S-carboxy ibuprofen glucuronide, periplasmatic, no gene assigned.
- S-carboxy ibuprofen [cytosol] → S-carboxy ibuprofen [periplasm]. beta-glucuronidase reaction product export,S-carboxy ibuprofen, periplasmatic, no gene assigned.
- S-carboxy ibuprofen [extracellular space] ⇌ S-carboxy ibuprofen [periplasm]. S-carboxy ibuprofen diffusion extracellular to periplasm, no gene assigned.
- Cob(I)alamin [extracellular space] ⇌ Cob(I)alamin [periplasm]. Cob(I)alamin diffusion extracellular to periplasm, no gene assigned.
- ATP [cytosol] + Cob(I)alamin [periplasm] + Water [cytosol] → ADP [cytosol] + Cob(I)alamin [cytosol] + proton [cytosol] + hydrogenphosphate [cytosol]. Cob(1)alamin transport via ABC system, periplasmatic (EC 3.6.3.33), no gene assigned.
- Cob(I)alamin [cytosol] → Cob(I)alamin [periplasm]. Cobalamin secretion, periplasmatic, no gene assigned.
- Cob(II)alamin [extracellular space] ⇌ Cob(II)alamin [periplasm]. Cob(II)alamin diffusion extracellular to periplasm, no gene assigned.
- ATP [cytosol] + Cob(II)alamin [periplasm] + Water [cytosol] → ADP [cytosol] + Cob(II)alamin [cytosol] + proton [cytosol] + hydrogenphosphate [cytosol]. Cob(II)alamin transport via ABC system, periplasmatic, no gene assigned.
- Carbamazepine Glucuronide [extracellular space] ⇌ Carbamazepine Glucuronide [periplasm]. Carbamazepine Glucuronide diffusion extracellular to periplasm, no gene assigned.
- Carbamazepine Glucuronide [periplasm] + proton [periplasm] → Carbamazepine Glucuronide [cytosol] + proton [cytosol]. Glucuronate transport in via proton symport Carbamazepine Glucuronide, periplasmatic, no gene assigned.
- Carbamazepine [cytosol] → Carbamazepine [periplasm]. beta-glucuronidase reaction product export Carbamazepine, periplasmatic, no gene assigned.
- Carbamazepine [extracellular space] ⇌ Carbamazepine [periplasm]. Carbamazepine diffusion extracellular to periplasm, no gene assigned.
- ATP [cytosol] + Cadmium [cytosol] + Water [cytosol] → ADP [cytosol] + Cadmium [periplasm] + proton [cytosol] + hydrogenphosphate [cytosol]. cadmium transport out via ABC system, periplasmatic, no gene assigned.
- Cadmium [extracellular space] ⇌ Cadmium [periplasm]. Cadmium diffusion extracellular to periplasm, no gene assigned.
- CD6168 Glucuronide [extracellular space] ⇌ CD6168 Glucuronide [periplasm]. CD6168 Glucuronide diffusion extracellular to periplasm, no gene assigned.
- CD6168 Glucuronide [periplasm] + proton [periplasm] → CD6168 Glucuronide [cytosol] + proton [cytosol]. Glucuronate transport in via proton symport CD6168 Glucuronide, periplasmatic, no gene assigned.
- CD6168 [cytosol] → CD6168 [periplasm]. beta-glucuronidase reaction product export CD6168, periplasmatic, no gene assigned.
- CD6168 [extracellular space] ⇌ CD6168 [periplasm]. CD6168 diffusion extracellular to periplasm, no gene assigned.
- L-cysteinylglycine [extracellular space] ⇌ L-cysteinylglycine [periplasm]. L-cysteinylglycine diffusion extracellular to periplasm, no gene assigned.
- ATP [cytosol] + L-cysteinylglycine [periplasm] + Water [cytosol] → ADP [cytosol] + L-cysteinylglycine [cytosol] + proton [cytosol] + hydrogenphosphate [cytosol]. L-cysteinylglycine transport via ABC system, periplasmatic, no gene assigned.
- Chloramphenicol 3-Glucuronide [extracellular space] ⇌ Chloramphenicol 3-Glucuronide [periplasm]. Chloramphenicol 3-Glucuronide diffusion extracellular to periplasm, no gene assigned.
- Chloramphenicol 3-Glucuronide [periplasm] + proton [periplasm] → Chloramphenicol 3-Glucuronide [cytosol] + proton [cytosol]. Glucuronate transport in via proton symport Chloramphenicol 3-Glucuronide, periplasmatic, no gene assigned.
- Chloramphenicol [cytosol] → Chloramphenicol [periplasm]. beta-glucuronidase reaction product export Chloramphenicol, periplasmatic, no gene assigned.
- Chloramphenicol [extracellular space] ⇌ Chloramphenicol [periplasm]. Chloramphenicol diffusion extracellular to periplasm, no gene assigned.
- Cholate [extracellular space] ⇌ Cholate [periplasm]. Cholate diffusion extracellular to periplasm, no gene assigned.
- Cholate [periplasm] + proton [periplasm] ⇌ Cholate [cytosol] + proton [cytosol]. Bile acid transport, cholate, periplasmatic, no gene assigned.
- Choline [extracellular space] ⇌ Choline [periplasm]. Choline diffusion extracellular to periplasm, no gene assigned.
- Choline [periplasm] + proton [periplasm] ⇌ Choline [cytosol] + proton [cytosol]. choline transport via proton symport, reversible, periplasmatic, no gene assigned.
- Citrate [extracellular space] ⇌ Citrate [periplasm]. Citrate diffusion extracellular to periplasm, no gene assigned.
- Citrate [periplasm] + Succinate [cytosol] ⇌ Citrate [cytosol] + Succinate [periplasm]. Citrate transport via succinate antiport, periplasmatic, no gene assigned.
- 2 proton [periplasm] + Succinate [periplasm] → 2 proton [cytosol] + Succinate [cytosol]. succinate transport via proton symport (2 H), periplasmatic, no gene assigned.
- Succinate [cytosol] ⇌ Succinate [periplasm]. Succinate transport via diffusion, periplasmatic, no gene assigned.
- 3 proton [periplasm] + Succinate [periplasm] → 3 proton [cytosol] + Succinate [cytosol]. Succintate transport via proton symport (3 H), periplasmatic, no gene assigned.
- Succinate [extracellular space] ⇌ Succinate [periplasm]. Succinate diffusion extracellular to periplasm, no gene assigned.
- Carboxycelecoxib Glucuronide [extracellular space] ⇌ Carboxycelecoxib Glucuronide [periplasm]. Carboxycelecoxib Glucuronide diffusion extracellular to periplasm, no gene assigned.
- Carboxycelecoxib Glucuronide [periplasm] + proton [periplasm] → Carboxycelecoxib Glucuronide [cytosol] + proton [cytosol]. Glucuronate transport in via proton symport Carboxycelecoxib Glucuronide, periplasmatic, no gene assigned.
- Carboxycelecoxib [cytosol] → Carboxycelecoxib [periplasm]. beta-glucuronidase reaction product export Carboxycelecoxib, periplasmatic, no gene assigned.
- Carboxycelecoxib [extracellular space] ⇌ Carboxycelecoxib [periplasm]. Carboxycelecoxib diffusion extracellular to periplasm, no gene assigned.
- Celecoxib Glucuronide [extracellular space] ⇌ Celecoxib Glucuronide [periplasm]. Celecoxib Glucuronide diffusion extracellular to periplasm, no gene assigned.
- Celecoxib Glucuronide [periplasm] + proton [periplasm] → Celecoxib Glucuronide [cytosol] + proton [cytosol]. Glucuronate transport in via proton symport Celecoxib Glucuronide, periplasmatic, no gene assigned.
- Celecoxib [cytosol] → Celecoxib [periplasm]. beta-glucuronidase reaction product export Celecoxib, periplasmatic, no gene assigned.
- Celecoxib [extracellular space] ⇌ Celecoxib [periplasm]. Celecoxib diffusion extracellular to periplasm, no gene assigned.
- Clopidogrel Carboxylic Acid [cytosol] → Clopidogrel Carboxylic Acid [periplasm]. beta-glucuronidase reaction product export Clopidogrel Carboxylic Acid, periplasmatic, no gene assigned.
- Clopidogrel Carboxylic Acid [extracellular space] ⇌ Clopidogrel Carboxylic Acid [periplasm]. Clopidogrel Carboxylic Acid diffusion extracellular to periplasm, no gene assigned.
- Clopidogrel Acyl-Beta-D-Glucuronide [extracellular space] ⇌ Clopidogrel Acyl-Beta-D-Glucuronide [periplasm]. Clopidogrel Acyl-Beta-D-Glucuronide diffusion extracellular to periplasm, no gene assigned.
- Clopidogrel Acyl-Beta-D-Glucuronide [periplasm] + proton [periplasm] → Clopidogrel Acyl-Beta-D-Glucuronide [cytosol] + proton [cytosol]. Glucuronate transport in via proton symport Clopidogrel Acyl-Beta-D-Glucuronide, periplasmatic, no gene assigned.
- Chloride [extracellular space] ⇌ Chloride [periplasm]. Chloride diffusion extracellular to periplasm, no gene assigned.
- Chloride [periplasm] ⇌ Chloride [cytosol]. Major Facilitator(MFS) TCDB:2.A.1.14.6, periplasmatic, no gene assigned.
- Carbon dioxide [extracellular space] ⇌ Carbon dioxide [periplasm]. carbon dioxide diffusion extracellular to periplasm, no gene assigned.
- Carbon dioxide [periplasm] ⇌ Carbon dioxide [cytosol]. CO2 Transporter via Diffusion, periplasmatic, no gene assigned.
- Co2+ [extracellular space] ⇌ Co2+ [periplasm]. Co2+ diffusion extracellular to periplasm, no gene assigned.
- Co2+ [cytosol] ⇌ Co2+ [periplasm]. cobalt transport in/out via permease (no H+), periplasmatic, no gene assigned.
- L-Carnitine [extracellular space] ⇌ L-Carnitine [periplasm]. L-Carnitine diffusion extracellular to periplasm, no gene assigned.
- L-Carnitine [periplasm] + gamma-butyrobetaine [cytosol] ⇌ L-Carnitine [cytosol] + gamma-butyrobetaine [periplasm]. Carnitine/butyrobetaine antiporter, periplasmatic, no gene assigned.
- gamma-butyrobetaine [extracellular space] ⇌ gamma-butyrobetaine [periplasm]. gamma-butyrobetaine diffusion extracellular to periplasm, no gene assigned.
- cerivastatin-M1 [cytosol] → cerivastatin-M1 [periplasm]. beta-glucuronidase reaction product export cerivastatin-M1, periplasmatic, no gene assigned.
- cerivastatin-M1 [extracellular space] ⇌ cerivastatin-M1 [periplasm]. cerivastatin-M1 diffusion extracellular to periplasm, no gene assigned.
- cerivastatin-M23 [cytosol] → cerivastatin-M23 [periplasm]. beta-glucuronidase reaction product export cerivastatin-M23, periplasmatic, no gene assigned.
- cerivastatin-M23 [extracellular space] ⇌ cerivastatin-M23 [periplasm]. cerivastatin-M23 diffusion extracellular to periplasm, no gene assigned.
- cytosine [extracellular space] ⇌ cytosine [periplasm]. cytosine diffusion extracellular to periplasm, no gene assigned.
- cytosine [periplasm] + proton [periplasm] → cytosine [cytosol] + proton [cytosol]. cytosine transport in via proton symport, periplasmatic, no gene assigned.
- crotonobetaine [extracellular space] ⇌ crotonobetaine [periplasm]. crotonobetaine diffusion extracellular to periplasm, no gene assigned.
- crotonobetaine [cytosol] → crotonobetaine [periplasm]. Crotonobetaine transport, periplasmatic, no gene assigned.
- Cu2+ [extracellular space] ⇌ Cu2+ [periplasm]. Cu2+ diffusion extracellular to periplasm, no gene assigned.
- ATP [cytosol] + Cu2+ [periplasm] + Water [cytosol] → ADP [cytosol] + Cu2+ [cytosol] + proton [cytosol] + hydrogenphosphate [cytosol]. Copper transport via ABC system, periplasmatic, no gene assigned.
- ATP [cytosol] + Cu2+ [cytosol] + Water [cytosol] → ADP [cytosol] + Cu2+ [periplasm] + proton [cytosol] + hydrogenphosphate [cytosol]. Copper export via ATPase, periplasmatic, no gene assigned.
- cerivastatin-M1-glucuronide [extracellular space] ⇌ cerivastatin-M1-glucuronide [periplasm]. cerivastatin-M1-glucuronide diffusion extracellular to periplasm, no gene assigned.
- cerivastatin-M1-glucuronide [periplasm] + proton [periplasm] → cerivastatin-M1-glucuronide [cytosol] + proton [cytosol]. Glucuronate transport in via proton symport cerivastatin-M1-glucuronide, periplasmatic, no gene assigned.